chlorophyll a biosynthesis II in Stanieria cyanosphaera
Subsystem of Stanieria-Cyanosphaera (paromita98/RECONSTRUCTION-OF-GENOME-SCALE-METABOLIC-MODEL), a genome-scale metabolic model of Stanieria cyanosphaera. It holds 5 reactions and 2 genes.

1. geranylgeranyl reductase (rxn01487_c0), EC 1.3.1.83
   3 H+ + 3 NADPH + Geranylgeranyl diphosphate => 3 NADP + Phytyl diphosphate  (cytosol)
   Genes: NC_019748_1_1550282_1551460

2. chlorophyllide-a:phytyl-diphosphate phytyltransferase (rxn04161_c0), EC 2.5.1.62
   H+ + Phytyl diphosphate + Chlorophyllide <=> PPi + Chlorophyll a  (cytosol)
   Genes: NC_019748_1_2952340_2951402

3. chlorophyllide-b:phytyl-diphosphate phytyltransferase (rxn15937_c0), EC 2.5.1.62
   Phytyl diphosphate + Chlorophyllide b <=> PPi + H+ + Chlorophyll b  (cytosol)
   Genes: NC_019748_1_2952340_2951402

4. chlorophyllide-a:NADP+ oxidoreductase (rxn04159_c0), EC 1.3.1.75
   H+ + NADPH + Divinyl chlorophyllide a => NADP + Chlorophyllide  (cytosol)

5. chlorophyllide-a:NADP+ oxidoreductase (rxn04705_c0), EC 1.3.1.75
   H+ + NADPH + Divinylprotochlorophyllide => NADP + Protochlorophyllide  (cytosol)

Genes: NC_019748_1_1550282_1551460, NC_019748_1_2952340_2951402